One subsystem of SRR9275425.asm1 (Gibbons-Lab/2021_microbiome_course_data), a genome-scale metabolic model of an organism or community that the file does not name: 4 reactions and 1 gene.
The model file names no subsystems; reactions are grouped by the subsystem or pathway that their identifiers have in BiGG, VMH, KEGG or MetaCyc, so a group may be only a fragment of its pathway.

1. Hydroxymethylpyrimidine kinase (CTP)
   4-Amino-5-hydroxymethyl-2-methylpyrimidine + CTP → 4-Amino-2-methyl-5-phosphomethylpyrimidine + CDP + H+  (cytosol)
   Genes: k141_8_78

2. Hydroxymethylpyrimidine kinase (UTP)
   4-Amino-5-hydroxymethyl-2-methylpyrimidine + UTP → 4-Amino-2-methyl-5-phosphomethylpyrimidine + H+ + UDP  (cytosol)
   Genes: k141_8_78

3. Hydroxymethylpyrimidine kinase (GTP)
   4-Amino-5-hydroxymethyl-2-methylpyrimidine + GTP → 4-Amino-2-methyl-5-phosphomethylpyrimidine + GDP + H+  (cytosol)
   Genes: k141_8_78

4. Phosphopantothenate-cysteine ligase, EC 6.3.2.5
   D-4'-Phosphopantothenate + CTP + L-Cysteine → N-((R)-4-Phosphopantothenoyl)-L-cysteine + CDP + H+ + Phosphate  (cytosol)

Subsystem: Vitamins and Cofactor Biosynthesis